One subsystem of AGORA2 Escherichia coli P0299917 9, a genome-scale metabolic model of Escherichia coli P0299917 9, version 2.01: 3 reactions and 1 gene.

1. a-galactosidase (melibiose), EC 3.2.1.22
   H2O + Melibiose → D-Galactose + D-glucose  (cytosol)
   Genes: ECP02999179_RS25905
   MetaNetX MNXR93706

2. a-galactosidase (stachyose), EC 3.2.1.22
   H2O + Stachyose ⇌ D-Galactose + Raffinose  (cytosol)
   Genes: ECP02999179_RS25905
   MetaNetX MNXR35877

3. Raffinose galactohydrolase, EC 3.2.1.22
   H2O + Raffinose → D-Galactose + Sucrose  (cytosol)
   Genes: ECP02999179_RS25905
   MetaNetX MNXR32322

Subsystem: Plant polysaccharide degradation